One subsystem of AGORA2 Klebsiella pneumoniae subsp pneumoniae KPNIH2, a genome-scale metabolic model of Klebsiella pneumoniae subsp pneumoniae KPNIH2, version 2.01: 18 reactions and 26 genes.
Reactions are grouped by the subsystem they have in other AGORA2 strains.

- 2-Deoxy-5-hydroxymethylcytidine-5-diphosphate + ATP ⇌ 2-Deoxy-5-hydroxymethylcytidine-5-triphosphate + ADP in the cytoplasm. ATP:2-deoxy-5-hydroxymethylcytidine-5-diphosphate phosphotransferase, encoded by WP_004144312.1.
- cytosine + H2O + H+ → Ammonium + uracil in the cytoplasm. Cytosine Deaminase (EC 3.5.4.1), encoded by KPNIH2_RS24965 or WP_002894156.1 or KPNIH2_RS19640 or WP_002920241.1 or KPNIH2_RS06795. Rhea 20608; KEGG R00974; MetaNetX MNXR96927.
- phosphate + Uridine ⇌ alpha-D-Ribose 1-phosphate + uracil in the cytoplasm. Pyrimidine-Nucleoside Phosphorylase (Uracil) (EC 2.4.2.2, 2.4.2.3), encoded by WP_002883419.1 or KPNIH2_RS05695. Rhea 24391; KEGG R01876; MetaNetX MNXR103377.
- dCTP + 2 H2O → dUMP + Ammonium + Diphosphate in the cytoplasm. dCTP aminohydrolase (dUMP-forming), encoded by WP_002912869.1 or KPNIH2_RS27440. MetaNetX MNXR93919.
- dUMP + H2O → Deoxyuridine + phosphate in the cytoplasm. 5-Nucleotidase (dUMP) (EC 3.1.3.5, 3.1.3.89), encoded by KPNIH2_RS22760 or KPNIH2_RS09515 or KPNIH2_RS13865. Rhea 29358; KEGG R02102; MetaNetX MNXR102028.
- 5,6-dihydrouracil + H2O → N-carbamoyl-beta-alaninate + H+ in the cytoplasm. Dihydropyrimidinase (5, 6-Dihydrouracil) (EC 3.5.2.2), encoded by KPNIH2_RS00255 or KPNIH2_RS14965 or KPNIH2_RS03695 or KPNIH2_RS27250. Rhea 16124; KEGG R02269; MetaNetX MNXR97432.
- N-carbamoyl-beta-alaninate + H2O + 2 H+ → beta-alanine + CO2 + Ammonium in the cytoplasm. B-Ureidopropionase (EC 3.5.1.6), encoded by KPNIH2_RS21465. KEGG R00905; MetaNetX MNXR96347.
- 5,6-dihydrothymine + H2O → 3-Ureidoisobutyrate + H+ in the cytoplasm. Dihydropyrimidinase (Dihydrothymine) (EC 3.5.2.2), encoded by KPNIH2_RS14965 or KPNIH2_RS00255 or KPNIH2_RS27250 or KPNIH2_RS03695. MetaNetX MNXR97433.
- 3-Ureidoisobutyrate + H2O + 2 H+ → D-3-Amino-isobutanoate + CO2 + Ammonium in the cytoplasm. Beta-Ureidopropionase (D-3-Amino-Isobutanoate Forming), encoded by KPNIH2_RS21465. MetaNetX MNXR96346.
- dUTP + H2O → dUMP + H+ + Diphosphate in the cytoplasm. DUTP Diphosphatase (EC 3.6.1.-, 3.6.1.23, 3.6.1.9), encoded by KPNIH2_RS05980 or WP_004145270.1 or WP_004141974.1 or KPNIH2_RS24355 or WP_004144532.1. Rhea 10251; KEGG R02100; MetaNetX MNXR97822.
- 5-Methylcytosine + H2O + H+ → Ammonium + Thymine in the cytoplasm. 5-Methylcytosine aminohydrolase (EC 3.5.4.1), encoded by KPNIH2_RS06795 or WP_002920241.1 or WP_002894156.1 or KPNIH2_RS24965 or KPNIH2_RS19640. MetaNetX MNXR83288.
- phosphate + Thymidine ⇌ 2-Deoxy-D-ribose 1-phosphate + Thymine in the cytoplasm. Thymidine Phosphorylase (EC 2.4.2.2, 2.4.2.4), encoded by WP_002887787.1 or KPNIH2_RS07630. KEGG R01570; MetaNetX MNXR104887.
- H2O + UMP → phosphate + Uridine in the cytoplasm. 5-Nucleotidase (UMP) (EC 3.1.3.5), encoded by KPNIH2_RS09515 or KPNIH2_RS22760. Rhea 29362; KEGG R00963; MetaNetX MNXR102032.
- dCMP + H2O → Deoxycytidine + phosphate in the cytoplasm. 5-Nucleotidase (dCMP) (EC 3.1.3.5, 3.1.3.89), encoded by KPNIH2_RS22760 or KPNIH2_RS09515. Rhea 29366; KEGG R01664; MetaNetX MNXR102033.
- Deoxycytidine + H2O + H+ → Deoxyuridine + Ammonium in the cytoplasm. Deoxycytidine Deaminase (EC 3.5.4.5), encoded by KPNIH2_RS27440 or WP_002912869.1 or KPNIH2_RS22875. Rhea 13436; KEGG R02485; MetaNetX MNXR97207.
- CMP + H2O → Cytidine + phosphate in the cytoplasm. 5-Nucleotidase (CMP) (EC 3.1.3.5, 3.1.3.91), encoded by KPNIH2_RS09515 or KPNIH2_RS22760. Rhea 29370; KEGG R00511; MetaNetX MNXR102034.
- Cytidine + H2O + H+ → Ammonium + Uridine in the cytoplasm. Cytidine Deaminase (EC 3.5.4.5), encoded by WP_002912869.1 or KPNIH2_RS27440 or KPNIH2_RS22875. Rhea 16072; KEGG R01878; MetaNetX MNXR97039.
- dTMP + H2O → phosphate + Thymidine in the cytoplasm. 5-Nucleotidase (dTMP) (EC 3.1.3.35, 3.1.3.5, 3.1.3.89), encoded by KPNIH2_RS09515 or KPNIH2_RS22760. Rhea 11083; KEGG R01569; MetaNetX MNXR102035.

Genes: WP_004144312.1, KPNIH2_RS21465, KPNIH2_RS24965, WP_002894156.1, KPNIH2_RS19640, WP_002920241.1, KPNIH2_RS06795, WP_002912869.1, KPNIH2_RS27440, KPNIH2_RS22875, KPNIH2_RS00255, KPNIH2_RS14965, KPNIH2_RS03695, KPNIH2_RS27250, KPNIH2_RS05980, WP_004145270.1, WP_004141974.1, KPNIH2_RS24355, WP_004144532.1, KPNIH2_RS22760, KPNIH2_RS09515, KPNIH2_RS13865, WP_002883419.1, KPNIH2_RS05695, WP_002887787.1, KPNIH2_RS07630

Subsystem: Pyrimidine catabolism